One subsystem of AGORA2 Klebsiella pneumoniae KP 11, a genome-scale metabolic model of Klebsiella pneumoniae KP 11, version 2.01: 23 reactions and 17 genes.
Reactions are grouped by the subsystem they have in other AGORA2 strains.

1. oxidoreductase, EC 1.14.13.-
   2-Octaprenyl-3-methyl-6-methoxy-1,4-benzoquinone + NADPH + O2 -> H2O + NADP+ + 2-Octaprenyl-3-methyl-5-hydroxy-6-methoxy-1,4-benzoquinone  (cytoplasm)
   Genes: 1284834.3.433_16.peg

2. 3-demethylubiquinone-9 3-o-methyltransferase, EC 2.1.1.64
   S-Adenosyl-L-methionine + 2-Octaprenyl-3-methyl-5-hydroxy-6-methoxy-1,4-benzoquinone <-> S-Adenosyl-L-homocysteine + Ubiquinone-8  (cytoplasm)
   Genes: 1284834.3.2558_11.peg or 1284834.3.2558_11.peg

3. S-adenosylmethione:2-demthylmenaquinone methyltransferase (menaquinone 8)
   2-Demethylmenaquinone 8 + S-Adenosyl-L-methionine <-> S-Adenosyl-L-homocysteine + H+ + Menaquinone 8  (cytoplasm)
   Genes: 1284834.3.1890.peg

4. S-adenosylmethione:2-demthylmenaquinole methyltransferase (menaquinone 8), EC 2.1.1.163
   2-Demethylmenaquinol 8 + S-Adenosyl-L-methionine -> S-Adenosyl-L-homocysteine + H+ + Menaquinol 8  (cytoplasm)

5. Chorismate pyruvate lyase, EC 4.1.3.40
   chorismate -> 4-hydroxybenzoate + Pyruvate  (cytoplasm)
   Genes: 1284834.3.4224_1.peg

6. Hydroxybenzoate octaprenyltransferase, EC 2.5.1.39
   4-hydroxybenzoate + all-trans-Octaprenyl diphosphate -> 3-Octaprenyl-4-hydroxybenzoate + Diphosphate  (cytoplasm)
   Genes: 1284834.3.4223_4.peg

7. Octaprenyl-hydroxybenzoate decarboxylase, EC 4.1.1.-
   3-Octaprenyl-4-hydroxybenzoate + H+ -> 2-Octaprenylphenol + CO2  (cytoplasm)
   Genes: 1284834.3.1899_6.peg or 1284834.3.4597_6.peg

8. 2-Octaprenylphenol hydroxylase (anaerobic)
   2-Octaprenylphenol + 2 ATP + 3 H2O + NAD+ -> 2-Octaprenyl-6-hydroxyphenol + 2 ADP + 3 H+ + NADH + 2 phosphate  (cytoplasm)

9. 2-octaprenyl-6-hydroxyphenol methylase, EC 2.1.1.222, 2.1.1.64
   2-Octaprenyl-6-hydroxyphenol + S-Adenosyl-L-methionine -> 2-Octaprenyl-6-methoxyphenol + S-Adenosyl-L-homocysteine + H+  (cytoplasm)
   Genes: 1284834.3.2558_11.peg or 1284834.3.2558_11.peg

10. 2-octaprenyl-6-methoxyphenol hydroxylase, EC 1.14.13.-
   2-Octaprenyl-6-methoxyphenol + O2 -> 2-Octaprenyl-6-methoxy-1,4-benzoquinone + H2O  (cytoplasm)
   Genes: 1284834.3.3761.peg

11. 2-octaprenyl-6-methoxyphenol hydroxylase (anaerobic), EC 1.14.13.-
   2-Octaprenyl-6-methoxyphenol + 2 ATP + 3 H2O + NAD+ -> 2-Octaprenyl-6-methoxy-1,4-benzoquinol + 2 ADP + 3 H+ + NADH + 2 phosphate  (cytoplasm)

12. 2-Octaprenyl-6-methoxy-benzoquinol methylase, EC 2.1.1.201
   2-Octaprenyl-6-methoxy-1,4-benzoquinol + S-Adenosyl-L-methionine -> 2-Octaprenyl-3-methyl-6-methoxy- 1,4-benzoquinol + S-Adenosyl-L-homocysteine + H+  (cytoplasm)

13. 2-Octaprenyl-3-methyl-6-methoxy-1,4-benzoquinol hydroxylase (anaerobic), EC 1.14.13.-
   2-Octaprenyl-3-methyl-6-methoxy- 1,4-benzoquinol + 2 ATP + 3 H2O + NAD+ -> 2-Octaprenyl-3-methyl-5-hydroxy-6-methoxy-1,4-benzoquinol + 2 ADP + 3 H+ + NADH + 2 phosphate  (cytoplasm)

14. 3-Dimethylubiquinonol 3-methyltransferase, EC 2.1.1.64
   2-Octaprenyl-3-methyl-5-hydroxy-6-methoxy-1,4-benzoquinol + S-Adenosyl-L-methionine -> S-Adenosyl-L-homocysteine + H+ + Ubiquinol-8  (cytoplasm)

15. isochorismate synthase, EC 5.4.99.6
   chorismate <-> Isochorismate  (cytoplasm)
   Genes: 1284834.3.2849.peg

16. 2-succinyl-5-enolpyruvyl-6-hydroxy-3-cyclohexene-1-carboxylic-acid synthase, EC 2.2.1.9
   2-Oxoglutarate + H+ + Isochorismate -> 2-Succinyl-5-enolpyruvyl-6-hydroxy-3-cyclohexene-1-carboxylate + CO2  (cytoplasm)
   Genes: 1284834.3.2848.peg

17. 2-succinyl-6-hydroxy-2,4-cyclohexadiene-1-carboxylate synthase, EC 4.2.99.20
   2-Succinyl-5-enolpyruvyl-6-hydroxy-3-cyclohexene-1-carboxylate -> 2-Succinyl-6-hydroxy-2,4-cyclohexadiene-1-carboxylate + Pyruvate  (cytoplasm)
   Genes: 1284834.3.2847.peg

18. O-succinylbenzoate-CoA synthase, EC 4.2.1.-
   2-Succinyl-6-hydroxy-2,4-cyclohexadiene-1-carboxylate -> H2O + o-Succinylbenzoate  (cytoplasm)
   Genes: 1284834.3.2845.peg

19. o-succinylbenzoate-CoA ligase, EC 6.2.1.26
   ATP + CoA + o-Succinylbenzoate -> AMP + Diphosphate + O-Succinylbenzoyl-CoA  (cytoplasm)
   Genes: 1284834.3.2844.peg

20. 1,4-dihydroxy-2-naphthoyl-CoA synthase
   H+ + O-Succinylbenzoyl-CoA -> 1,4-Dihydroxy-2-naphthoyl-CoA + H2O  (cytoplasm)
   Genes: HK52_RS13220

21. 1,4-dihydroxy-2-naphthoyl-CoA hydrolase
   1,4-Dihydroxy-2-naphthoyl-CoA + H2O -> CoA + 1,4-Dihydroxy-2-naphthoate + H+  (cytoplasm)
   Genes: 1284834.3.5421.peg

22. 1,4-dihydroxy-2-naphthoate octaprenyltransferase
   1,4-Dihydroxy-2-naphthoate + all-trans-Octaprenyl diphosphate -> 2-Demethylmenaquinone 8 + CO2 + H+ + Diphosphate  (cytoplasm)
   Genes: 1284834.3.3311.peg

23. naphthoate synthase, EC 4.1.3.36
   O-Succinylbenzoyl-CoA -> CoA + 1,4-Dihydroxy-2-naphthoate  (cytoplasm)
   Genes: 1284834.3.2846.peg

Subsystem: Ubiquinone and other terpenoid-quinone biosynthesis